One subsystem of GCA_000742135.1 (dienerlab/2026_strain_course), a genome-scale metabolic model of an organism or community that the file does not name: 40 reactions and 14 genes.

1. Succinyl-CoA:acetyl-CoA C-acyltransferase, EC 2.3.1.16, 2.3.1.9
   CoA + 3-Oxoadipyl-CoA -> Acetyl-CoA + Succinyl-CoA  (cytosol)
   Genes: KN046818_1_1928 or KN046818_1_1992 or KN046818_1_2152 or KN046818_1_3325 or KN046818_1_3876 or KN046818_1_4821

2. Acetyl-CoA:acetyl-CoA C-acetyltransferase, EC 2.3.1.16, 2.3.1.9
   2 Acetyl-CoA <-> CoA + Acetoacetyl-CoA  (cytosol)
   Genes: KN046818_1_1928 or KN046818_1_1992 or KN046818_1_2152 or KN046818_1_3325 or KN046818_1_3876 or KN046818_1_4821

3. (S)-3-Hydroxybutanoyl-CoA:NAD+ oxidoreductase, EC 1.1.1.35
   NAD + (S)-3-Hydroxybutyryl-CoA <-> H+ + NADH + Acetoacetyl-CoA  (cytosol)
   Genes: KN046818_1_1926 or KN046818_1_3877 or KN046818_1_4167 or KN046818_1_4822

4. acetyl-CoA:propanoyl-CoA 2-C-acetyltransferase, EC 2.3.1.16, 2.3.1.9
   Acetyl-CoA + Propionyl-CoA <-> CoA + 2-Methylacetoacetyl-CoA  (cytosol)
   Genes: KN046818_1_1928 or KN046818_1_1992 or KN046818_1_2152 or KN046818_1_3325 or KN046818_1_3876 or KN046818_1_4821

5. butanoyl-CoA:acetyl-CoA C-butanoyltransferase, EC 2.3.1.16, 2.3.1.9
   Acetyl-CoA + Butyryl-CoA <-> CoA + 3-Oxohexanoyl-CoA  (cytosol)
   Genes: KN046818_1_1928 or KN046818_1_1992 or KN046818_1_2152 or KN046818_1_3325 or KN046818_1_3876 or KN046818_1_4821

6. (S)-Hydroxyhexanoyl-CoA:NAD+ oxidoreductase, EC 1.1.1.35
   NAD + (S)-Hydroxyhexanoyl-CoA <-> H+ + NADH + 3-Oxohexanoyl-CoA  (cytosol)
   Genes: KN046818_1_1926 or KN046818_1_3877 or KN046818_1_4167 or KN046818_1_4822

7. Octanoyl-CoA:acetyl-CoA C-acyltransferase, EC 2.3.1.16, 2.3.1.9
   Acetyl-CoA + Octanoyl-CoA <-> CoA + 3-Oxodecanoyl-CoA  (cytosol)
   Genes: KN046818_1_1928 or KN046818_1_1992 or KN046818_1_2152 or KN046818_1_3325 or KN046818_1_3876 or KN046818_1_4821

8. (S)-Hydroxydecanoyl-CoA:NAD+ oxidoreductase, EC 1.1.1.35
   NAD + (S)-Hydroxydecanoyl-CoA <-> H+ + NADH + 3-Oxodecanoyl-CoA  (cytosol)
   Genes: KN046818_1_1926 or KN046818_1_3877 or KN046818_1_4167 or KN046818_1_4822

9. myristoyl-CoA:acetylCoA C-myristoyltransferase, EC 2.3.1.16, 2.3.1.9
   Acetyl-CoA + Myristoyl-CoA <-> CoA + 3-Oxopalmitoyl-CoA  (cytosol)
   Genes: KN046818_1_1928 or KN046818_1_1992 or KN046818_1_2152 or KN046818_1_3325 or KN046818_1_3876 or KN046818_1_4821

10. (S)-3-Hydroxyhexadecanoyl-CoA:NAD+ oxidoreductase, EC 1.1.1.35
   NAD + (S)-3-Hydroxyhexadecanoyl-CoA <-> H+ + NADH + 3-Oxopalmitoyl-CoA  (cytosol)
   Genes: KN046818_1_1926 or KN046818_1_3877 or KN046818_1_4167 or KN046818_1_4822

11. Decanoyl-CoA:acetyl-CoA C-acyltransferase, EC 2.3.1.16, 2.3.1.9
   Acetyl-CoA + Decanoyl-CoA <-> CoA + 3-Oxododecanoyl-CoA  (cytosol)
   Genes: KN046818_1_1928 or KN046818_1_1992 or KN046818_1_2152 or KN046818_1_3325 or KN046818_1_3876 or KN046818_1_4821

12. (S)-3-Hydroxydodecanoyl-CoA:NAD+ oxidoreductase, EC 1.1.1.35
   NAD + (S)-3-Hydroxydodecanoyl-CoA <-> H+ + NADH + 3-Oxododecanoyl-CoA  (cytosol)
   Genes: KN046818_1_1926 or KN046818_1_3877 or KN046818_1_4167 or KN046818_1_4822

13. Hexanoyl-CoA:acetyl-CoA C-acyltransferase, EC 2.3.1.16, 2.3.1.9
   Acetyl-CoA + Hexanoyl-CoA <-> CoA + 3-Oxooctanoyl-CoA  (cytosol)
   Genes: KN046818_1_1928 or KN046818_1_1992 or KN046818_1_2152 or KN046818_1_3325 or KN046818_1_3876 or KN046818_1_4821

14. (S)-Hydroxyoctanoyl-CoA:NAD+ oxidoreductase, EC 1.1.1.35
   NAD + (S)-Hydroxyoctanoyl-CoA <-> H+ + NADH + 3-Oxooctanoyl-CoA  (cytosol)
   Genes: KN046818_1_1926 or KN046818_1_3877 or KN046818_1_4167 or KN046818_1_4822

15. rxn03796, EC 2.3.1.16, 2.3.1.9
   CoA + Benzoyl acetyl-CoA <-> H+ + Acetyl-CoA + Benzoyl-CoA  (cytosol)
   Genes: KN046818_1_1928 or KN046818_1_1992 or KN046818_1_2152 or KN046818_1_3325 or KN046818_1_3876 or KN046818_1_4821

16. Acyl-CoA:acetyl-CoA C-acyltransferase, EC 2.3.1.16, 2.3.1.9
   Acetyl-CoA + Acyl-CoA <-> CoA + 3-Oxoacyl-CoA  (cytosol)
   Genes: KN046818_1_1928 or KN046818_1_1992 or KN046818_1_2152 or KN046818_1_3325 or KN046818_1_3876 or KN046818_1_4821

17. (3S)-3-Hydroxyacyl-CoA:NAD+ oxidoreductase, EC 1.1.1.35
   NAD + (S)-3-Hydroxyacyl-CoA <-> H+ + NADH + 3-Oxoacyl-CoA  (cytosol)
   Genes: KN046818_1_1926 or KN046818_1_3877 or KN046818_1_4167 or KN046818_1_4822

18. Lauroyl-CoA:acetyl-CoA C-acyltransferase, EC 2.3.1.16, 2.3.1.9
   Acetyl-CoA + Lauroyl-CoA <-> CoA + 3-Oxotetradecanoyl-CoA  (cytosol)
   Genes: KN046818_1_1928 or KN046818_1_1992 or KN046818_1_2152 or KN046818_1_3325 or KN046818_1_3876 or KN046818_1_4821

19. (S)-3-Hydroxytetradecanoyl-CoA:NAD+ oxidoreductase, EC 1.1.1.35
   H+ + NADH + 3-Oxotetradecanoyl-CoA -> NAD + (S)-3-Hydroxytetradecanoyl-CoA  (cytosol)
   Genes: KN046818_1_1926 or KN046818_1_3877 or KN046818_1_4167 or KN046818_1_4822

20. rxn07681, EC 2.3.1.16, 2.3.1.9
   Acetyl-CoA + OPC6-CoA <-> CoA + 3-Oxo-OPC8-CoA  (cytosol)
   Genes: KN046818_1_1928 or KN046818_1_1992 or KN046818_1_2152 or KN046818_1_3325 or KN046818_1_3876 or KN046818_1_4821

21. rxn07680, EC 1.1.1.35
   NAD + 3-Hydroxy-OPC8-CoA <-> H+ + NADH + 3-Oxo-OPC8-CoA  (cytosol)
   Genes: KN046818_1_1926 or KN046818_1_3877 or KN046818_1_4167 or KN046818_1_4822

22. rxn07685, EC 2.3.1.16, 2.3.1.9
   Acetyl-CoA + OPC4-CoA <-> CoA + 3-Oxo-OPC6-CoA  (cytosol)
   Genes: KN046818_1_1928 or KN046818_1_1992 or KN046818_1_2152 or KN046818_1_3325 or KN046818_1_3876 or KN046818_1_4821

23. rxn07684, EC 1.1.1.35
   NAD + 3-Hydroxy-OPC6-CoA <-> H+ + NADH + 3-Oxo-OPC6-CoA  (cytosol)
   Genes: KN046818_1_1926 or KN046818_1_3877 or KN046818_1_4167 or KN046818_1_4822

24. rxn07689, EC 2.3.1.16, 2.3.1.9
   Acetyl-CoA + (+)-7-Isojasmonic acid CoA <-> CoA + 3-Oxo-OPC4-CoA  (cytosol)
   Genes: KN046818_1_1928 or KN046818_1_1992 or KN046818_1_2152 or KN046818_1_3325 or KN046818_1_3876 or KN046818_1_4821

25. rxn07688, EC 1.1.1.35
   NAD + 3-Hydroxy-OPC4-CoA <-> H+ + NADH + 3-Oxo-OPC4-CoA  (cytosol)
   Genes: KN046818_1_1926 or KN046818_1_3877 or KN046818_1_4167 or KN046818_1_4822

26. rxn07727, EC 2.3.1.16, 2.3.1.9
   Acetyl-CoA + (4Z,7Z,10Z,13Z,16Z,19Z)-Docosahexaenoyl-CoA <-> CoA + (6Z,9Z,12Z,15Z,18Z,21Z)-3-Oxotetracosahexa-6,9,12,15,18,21-enoyl-CoA  (cytosol)
   Genes: KN046818_1_1928 or KN046818_1_1992 or KN046818_1_2152 or KN046818_1_3325 or KN046818_1_3876 or KN046818_1_4821

27. rxn07743, EC 2.3.1.16, 2.3.1.9
   Acetyl-CoA + (4Z,7Z,10Z,13Z,16Z)-Docosapentaenoyl-CoA <-> CoA + (6Z,9Z,12Z,15Z,18Z)-3-Oxotetracosapenta-6,9,12,15,18-enoyl-CoA  (cytosol)
   Genes: KN046818_1_1928 or KN046818_1_1992 or KN046818_1_2152 or KN046818_1_3325 or KN046818_1_3876 or KN046818_1_4821

28. 7-methyl-3-oxo-6-octenoyl-CoA:acetyl-CoA C-acyltransferase, EC 2.3.1.16, 2.3.1.9
   CoA + 7-Methyl-3-oxo-6-octenoyl-CoA <-> Acetyl-CoA + 5-Methylhex-4-enoyl-CoA  (cytosol)
   Genes: KN046818_1_1928 or KN046818_1_1992 or KN046818_1_2152 or KN046818_1_3325 or KN046818_1_3876 or KN046818_1_4821

29. 3-methylcrotonyl-CoA:acetyl-CoA C-acyltransferase, EC 2.3.1.16, 2.3.1.9
   CoA + 5-Methyl-3-oxo-4-hexenoyl-CoA <-> H+ + Acetyl-CoA + Dimethylacryloyl-CoA  (cytosol)
   Genes: KN046818_1_1928 or KN046818_1_1992 or KN046818_1_2152 or KN046818_1_3325 or KN046818_1_3876 or KN046818_1_4821

30. 3alpha,7alpha,24-trihydroxy-5beta-cholestanoyl-CoA:NAD+ oxidoreductase, EC 1.1.1.35
   NAD + 3alpha,7alpha,24-Trihydroxy-5beta-cholestanoyl-CoA <-> H+ + NADH + 3alpha,7alpha-Dihydroxy-5beta-24-oxocholestanoyl-CoA  (cytosol)
   Genes: KN046818_1_1926 or KN046818_1_3877 or KN046818_1_4167 or KN046818_1_4822

31. acetyl-CoA C-acyltransferase, putative / 3-ketoacyl-CoA thiolase, putative, EC 2.3.1.16, 2.3.1.9
   CoA + 3alpha,7alpha-Dihydroxy-5beta-24-oxocholestanoyl-CoA -> Propionyl-CoA + Chenodeoxyglycocholoyl-CoA  (cytosol)
   Genes: KN046818_1_1928 or KN046818_1_1992 or KN046818_1_2152 or KN046818_1_3325 or KN046818_1_3876 or KN046818_1_4821

32. 3alpha,7alpha,12alpha,24-tetrahydroxy-5beta-cholestanoyl-CoA:NAD+ oxidoreductase, EC 1.1.1.35
   NAD + 3alpha,7alpha,12alpha,24-Tetrahydroxy-5beta-cholestanoyl-CoA <-> H+ + NADH + 3alpha,7alpha,12alpha-Trihydroxy-5beta-24-oxocholestanoyl-CoA  (cytosol)
   Genes: KN046818_1_1926 or KN046818_1_3877 or KN046818_1_4167 or KN046818_1_4822

33. 3alpha,7alpha,12alpha,24-tetrahydroxy-5beta-cholestanoyl-CoA:NAD+ oxidoreductase, EC 1.1.1.35
   NAD + (24R,25R)-3alpha,7alpha,12alpha,24-Tetrahydroxy-5beta-cholestan-26- oyl-CoA <-> H+ + NADH + 3alpha,7alpha,12alpha-Trihydroxy-5beta-24-oxocholestanoyl-CoA  (cytosol)
   Genes: KN046818_1_1926 or KN046818_1_3877 or KN046818_1_4167 or KN046818_1_4822

34. (3S)-3-Hydroxyacyl-CoA:NAD+ oxidoreductase, EC 1.1.1.35
   NAD + (Hydroxymethylphenyl)succinyl-CoA <-> H+ + NADH + Benzoylsuccinyl-CoA  (cytosol)
   Genes: KN046818_1_1926 or KN046818_1_3877 or KN046818_1_4167 or KN046818_1_4822

35. (S)-3-hydroxyacyl-CoA:NAD+ oxidoreductase, EC 1.1.1.35
   H+ + NADH + 3-Oxoadipyl-CoA -> NAD + (3S)-3-Hydroxyadipyl-CoA  (cytosol)
   Genes: KN046818_1_1926 or KN046818_1_3877 or KN046818_1_4167 or KN046818_1_4822

36. 3-hydroxy-5-methylhex-4-enoyl-CoA:NAD+ oxidoreductase, EC 1.1.1.35
   NAD + 3-Hydroxy-5-methylhex-4-enoyl-CoA <-> H+ + NADH + 5-Methyl-3-oxo-4-hexenoyl-CoA  (cytosol)
   Genes: KN046818_1_1926 or KN046818_1_3877 or KN046818_1_4167 or KN046818_1_4822

37. 3-hydroxyacyl-CoA dehydrogenase (3-oxooctadecanoyl-CoA), EC 1.1.1.35
   NAD + (S)-3-Hydroxyoctadecanoyl-CoA -> H+ + NADH + 3-Oxostearoyl-CoA  (cytosol)
   Genes: KN046818_1_1926 or KN046818_1_3877 or KN046818_1_4167 or KN046818_1_4822

38. 3-ketoacyl-CoA thiolase, EC 2.3.1.16, 2.3.1.9
   CoA + 3-Oxostearoyl-CoA -> H+ + Acetyl-CoA + Palmitoyl-CoA  (cytosol)
   Genes: KN046818_1_1928 or KN046818_1_1992 or KN046818_1_2152 or KN046818_1_3325 or KN046818_1_3876 or KN046818_1_4821

39. phenazine-1-carboxylic acid synthesis, step 2, EC 1.1.1.399
   H2O + 2-amino-2-deoxyisochorismic acid -> H+ + Pyruvate + trans-2,3-dihydro-3-hydroxyanthranilic acid  (cytosol)
   Genes: KN046818_1_1100 or KN046818_1_1595 or KN046818_1_3203 or KN046818_1_4288

40. 3-Hydroxy-2-methylpropanoate:NAD+ oxidoreductase, EC 1.1.1.35
   NAD + (2R)-3-hydroxy-2-methylpropanoate <-> H+ + NADH + (2S)-2-methyl-3-oxopropanoate  (cytosol)
   Genes: KN046818_1_1926 or KN046818_1_3877 or KN046818_1_4167 or KN046818_1_4822

Subsystem: 2-methylpropene degradation